bja00640 in an organism or community that the file does not name
Subsystem of combinedModel (diCenzo-Lab/011_2023_Soybean_FBA), a genome-scale metabolic model of an organism or community that the file does not name. It holds 6 reactions and 8 genes.
The model file names no subsystems; reactions are grouped by the subsystem or pathway that their identifiers have in BiGG, VMH, KEGG or MetaCyc, so a group may be only a fragment of its pathway.

- Bacteroid_MNXM872 + Bacteroid_MNXM8 <-> Bacteroid_MNXM10 + Bacteroid_MNXM1 + Bacteroid_MNXM244 in the cytosol. Bacteroid_3HPPD, no gene assigned.
- Bacteroid_MNXM12 + 2 Bacteroid_MNXM1 + Bacteroid_MNXM872 <-> Bacteroid_MNXM1263 + Bacteroid_MNXM2 in the cytosol. Bacteroid_HSCH, no gene assigned.
- Bacteroid_MNXM1263 <-> Bacteroid_MNXM2 + Bacteroid_MNXM650 in the cytosol. Bacteroid_PRPNCOAHYD, encoded by Bacteroid_blr1160.
- Bacteroid_MNXM154 + Bacteroid_MNXM21 <-> Bacteroid_MNXM133 + Bacteroid_MNXM26 in the cytosol. Bacteroid_COAT1, encoded by Bacteroid_bll3461.
- Bacteroid_MNXM21 + Bacteroid_MNXM3 + Bacteroid_MNXM60 -> Bacteroid_MNXM1 + Bacteroid_MNXM40 + Bacteroid_MNXM7 + Bacteroid_MNXM9 in the cytosol. Bacteroid_ACCOACr, encoded by Bacteroid_blr0191 and Bacteroid_blr0747 and (Bacteroid_bll3638) and (Bacteroid_bll3639).
- Bacteroid_MNXM7 + Bacteroid_MNXM92 + Bacteroid_MNXM9 -> Bacteroid_MNXM12 + Bacteroid_MNXM25 + Bacteroid_MNXM3 in the cytosol. Bacteroid_SUCOAS, encoded by Bacteroid_bll0453 and Bacteroid_bll0455.

Genes: Bacteroid_blr0191, Bacteroid_blr0747, Bacteroid_bll3638, Bacteroid_bll3639, Bacteroid_bll3461, Bacteroid_blr1160, Bacteroid_bll0453, Bacteroid_bll0455